One subsystem of blankName (JBiaggi/GECKO), a genome-scale metabolic model of Yarrowia lipolytica CLIB122: 6 reactions and 6 genes.

1. 4-methyl-2-oxopentanoate dehydrogenase
   NAD + coenzyme A + 4-methyl-2-oxopentanoate -> NADH + carbon dioxide + 3-methylbutanoyl-CoA  (mitochondrion)

2. 3-methylbutanoyl-CoA dehydrogenase;
   FAD + 3-methylbutanoyl-CoA -> FADH2 + 3-methylcrotonyl-CoA  (mitochondrion)
   Genes: YALI0D08690g and YALI0F05038g and YALI0D20768g and YALI0D23815g

3. 3-methylcrotonyl-CoA carboxylase
   ATP + bicarbonate + 3-methylcrotonyl-CoA -> phosphate + ADP + 3-methylglutaconyl-CoA  (mitochondrion)
   Genes: YALI0D12573g

4. 3-methylglutaconyl-CoA dehydratase
   H2O + 3-methylglutaconyl-CoA -> 3-hydroxy-3-methylglutaryl-CoA  (mitochondrion)
   Genes: YALI0B14619g

5. 3-methyl-2-oxopentanoate dehydrogenase
   NAD + 3-methyl-2-oxobutanoate + coenzyme A -> NADH + carbon dioxide + 2-methylpropanoyl-CoA  (mitochondrion)
   Genes: YALI0D08690g and YALI0F05038g and YALI0D20768g and YALI0D23815g

6. (S)3-methyl-2-oxopentanoate dehydrogenase
   NAD + coenzyme A + (S)-3-methyl-2-oxopentanoate -> NADH + carbon dioxide + (S)-2-methylbutanoyl-CoA  (mitochondrion)
   Genes: YALI0D08690g and YALI0F05038g and YALI0D20768g and YALI0D23815g

Subsystem: Valine, leucine and isoleucine degradation